One subsystem of 1307428.4 (emmamglass/PATHGENN), a genome-scale metabolic model of Fusobacterium nucleatum subsp. nucleatum ChDC F316: 3 reactions and 1 gene.
The model file names no subsystems; reactions are grouped by the subsystem or pathway that their identifiers have in BiGG, VMH, KEGG or MetaCyc, so a group may be only a fragment of its pathway.
The model names genes by KEGG entries, such as rer:RER_54220. These are probably homologs, not this organism's own genes.

1. 4-Methylmuconolactone lyase (decyclizing), EC 5.5.1.1, 5.5.1.7
   4-Methylmuconolactone → H+ + 3-Methyl-cis,cis-muconate  (cytosol)
   Genes: rer:RER_54220

2. muconate cycloisomerase, EC 5.5.1.1
   3-Methyl-cis,cis-muconate + H+ ⇌ 3-Methylmuconolactone  (cytosol)
   Genes: rer:RER_54220

3. 4-Hydroxybenzaldehyde:NADP+ oxidoreductase, EC 1.2.1.7
   H2O + NADP + p-Hydroxybenzaldehyde → 4-Hydroxybenzoate + NADPH + 2 H+  (cytosol)

Subsystem: Toluene degradation